Beta-alanine metabolism in Sarcina nov ERR2221290
Subsystem of AGORA2 Sarcina nov ERR2221290, a genome-scale metabolic model of Sarcina nov ERR2221290, version 2.01. It holds 3 reactions and 1 gene.

reaction | equation | compartment | EC | gene rule | PMID
Aminobutyraldehyde Dehydrogenase | 4-Aminobutanal + H2O + NAD+ => 4-Aminobutanoate + 2 H+ + NADH | cytosol | 1.2.1.-, 1.2.1.19, 1.2.1.3 | ERR2221290.contigs.RAST.CDS.2988 | -
4-Aminobutyraldehyde:nad[c]+ oxidoreductase | 4-Aminobutanal + H2O + NADP+ <=> 4-Aminobutanoate + 2 H+ + NADPH | cytosol | 1.2.1.3 | ERR2221290.contigs.RAST.CDS.2988 | -
Beta-Aminopropion Aldehyde:NAD+ Oxidoreductase | beta-Aminopropion aldehyde + H2O + NAD+ => beta-alanine + 2 H+ + NADH | cytosol | - | ERR2221290.contigs.RAST.CDS.2988 | -